Pentose phosphate pathway in Collinsella aerofaciens
Subsystem of 74426.49 (emmamglass/PATHGENN), a genome-scale metabolic model of Collinsella aerofaciens. It holds 15 reactions and 23 genes.
The model file names no subsystems; reactions are grouped by the subsystem or pathway that their identifiers have in BiGG, VMH, KEGG or MetaCyc, so a group may be only a fragment of its pathway.
The model names genes by KEGG entries, such as caer:CSV91_08140. These are probably homologs, not this organism's own genes.

reaction | equation | compartment | EC | gene rule | PMID
rxn33469_c: Ribokinase | D-Ribose + ATP <=> ADP + H+ + ribose-5-phosphate | cytosol | 2.7.1.15 | caer:CSV91_08140 or erwi:GN242_00030 or ddc:Dd586_3831 | -
rxn38284_c: 5-phosphoribose isomerase | ribose-5-phosphate <=> D-Ribulose5-phosphate | cytosol | 5.3.1.6 | caer:CSV91_01710 or xsa:SB85_13040 | -
rxn28146_c: Erythrose-4-Phosphate Epimerase | D-Ribulose5-phosphate <=> D-Xylulose5-phosphate | cytosol | 5.1.3.1 | caer:CSV91_03050 | -
rxn34273_c: Transketolase | D-Xylulose5-phosphate + alpha-D-Ribose 5-phosphate <=> Glyceraldehyde3-phosphate + Sedoheptulose7-phosphate | cytosol | 2.2.1.1 | caer:CSV91_08195 or caer:CSV91_04820 or caer:CSV91_04815 or caer:CSV91_08190 or apv:Apar_0129 | -
rxn27536_c: D-Fructose 6-phosphate:D-glyceraldehyde-3-phosphate glycolaldehyde transferase | D-Xylulose5-phosphate + D-Erythrose4-phosphate <=> 6-O-phosphonato-beta-D-fructofuranose + Glyceraldehyde3-phosphate | cytosol | 2.2.1.1 | caer:CSV91_08195 or caer:CSV91_04820 or caer:CSV91_04815 or caer:CSV91_08190 or apv:Apar_0129 | -
rxn03884_c: 2-Dehydro-3-Deoxy-D-Gluconate-6-Phosphate D-Glyceraldehyde-3-Phosphate-Lyase | 2-Keto-3-deoxy-6-phosphogluconate <=> Pyruvate + Glyceraldehyde3-phosphate | cytosol | 4.1.2.-, 4.1.2.14 | caer:CSV91_09420 or fro:AALO17_03970 | -
rxn00784_c: 2-Deoxy-D-Ribose-5-Phosphate Acetaldehyde-Lyase (D-Glyceraldehyde-3-Phosphate-Forming) | deoxyribose-5-phosphate <=> Acetaldehyde + Glyceraldehyde3-phosphate | cytosol | 4.1.2.4 | tid:Thein_0176 | -
rxn33318_c: Transaldolase | Glyceraldehyde3-phosphate + Sedoheptulose7-phosphate <=> D-fructose-6-phosphate + D-Erythrose4-phosphate | cytosol | 2.2.1.2 | caer:CSV91_07130 | -
rxn01187_c: D-Xylulose 5-Phosphate D-Glyceraldehyde-3-Phosphate-Lyase (Adding Phosphate; Acetyl-Phosphate-Forming) | Phosphate + D-Xylulose5-phosphate => H2O + Glyceraldehyde3-phosphate + Acetylphosphate | cytosol | 4.1.2.22, 4.1.2.9 | caer:CSV91_06765 | -
rxn38009_c: Phosphogluconate Dehydrogenase (Decarboxylating) | 6-Phospho-D-gluconate + NADP <=> NADPH + CO2 + D-Ribulose5-phosphate | cytosol | 1.1.1.351, 1.1.1.44 | snu:SPNA45_01674 | -
rxn38273_c: 5-phosphoribose pyrophosphorylase | ATP + ribose-5-phosphate <=> AMP + H+ + PRPP | cytosol | 2.7.6.1 | caer:CSV91_07915 | -
rxn01987_c: Deoxyribokinase | deoxyribose-5-phosphate + ADP + H+ <=> Thyminose + ATP | cytosol | 2.7.1.15 | caer:CSV91_08140 or erwi:GN242_00030 or ddc:Dd586_3831 | -
rxn27876_c: ATP:(R)-glycerate 2-phosphotransferase | Glycerate + ATP <=> 2-Phospho-D-glycerate + ADP + H+ | cytosol | 2.7.1.-, 2.7.1.165, 2.7.1.31 | caer:CSV91_07250 | -
rxn34262_c: Phosphoglucomutase | Ribose 1-phosphate <=> alpha-D-Ribose 5-phosphate | cytosol | 5.4.2.2, 5.4.2.7 | glo:Glov_1605 or caer:CSV91_07455 or scou:SCORR_v1c07590 | -
rxn15220_c: ATP:2-dehydro-3-deoxy-D-gluconate 6-phosphotransferase | ATP + 2-keto-3-deoxygluconate <=> 2-Dehydro-3-deoxy-D-galactonate 6-phosphate + ADP + H+ | cytosol | 2.7.1.45 | caer:CSV91_09425 | -

Genes: caer:CSV91_08195, caer:CSV91_04820, caer:CSV91_04815, caer:CSV91_08190, apv:Apar_0129, caer:CSV91_08140, erwi:GN242_00030, ddc:Dd586_3831, caer:CSV91_01710, xsa:SB85_13040, caer:CSV91_09420, fro:AALO17_03970, caer:CSV91_07250, tid:Thein_0176, glo:Glov_1605, caer:CSV91_07455, scou:SCORR_v1c07590, caer:CSV91_07130, caer:CSV91_03050, caer:CSV91_07915, snu:SPNA45_01674, caer:CSV91_06765, caer:CSV91_09425